Organism: Homo sapiens
Category: Metabolic

Description
A triglyceride (TG, triacylglycerol, TAG, or triacylglyceride) is an ester derived from glycerol and three fatty acids. Triglycerides are the main constituents of body fat in humans and other animals, as well as vegetable fat. They are also present in the blood to enable the bidirectional transference of adipose fat and blood glucose from the liver, and are a major component of human skin oils. (Wikipedia) De novo biosynthesis of triglycerides is also known as the phosphatidic acid pathway, and it is mainly associated with the liver and adipose tissue. All membrane-localized enzymes are coloured dark green in the image. First, dihydroxyacetone phosphate (or glycerone phosphate) from glycolysis is used by the cytosolic enzyme glycerol-3-phosphate dehydrogenase [NAD(+)] to synthesize sn-glycerol 3-phosphate. Second, the mitochondrial outer membrane enzyme glycerol-3-phosphate acyltransferase esterifies an acyl-group to the sn-1 position of sn-glycerol 3-phosphate to form 1-acyl-sn-glycerol 3-phosphate (lysophosphatidic acid or LPA). The next three steps are localized to the endoplasmic reticulum membrane. The enzyme 1-acyl-sn-glycerol-3-phosphate acyltransferase converts LPA into phosphatidic acid (1,2-diacyl-sn-glycerol 3-phosphate) by esterifying an acyl-group to the sn-2 position of the glycerol backbone. Next, magnesium-dependent phosphatidate phosphatase catalyzes the conversion of phosphatidic acid into diacylglycerol. Last, the enzyme diacylglycerol O-acyltransferase synthesizes triacylglycerol from diacylglycerol and a fatty acyl-CoA.

Reactions and transport
1. NADH + Dihydroxyacetone phosphate + Hydrogen Ion => NAD + Glycerol 3-phosphate; catalyst: Glycerol-3-phosphate dehydrogenase [NAD(+)], cytoplasmic (GPD1)
2. Gondoyl-CoA + Glycerol 3-phosphate => Coenzyme A + LPA(20:1(11Z)/0:0); catalyst: Glycerol-3-phosphate acyltransferase 1, mitochondrial (GPAM)
3. LPA(20:1(11Z)/0:0) + Docosadienoyl-CoA => Coenzyme A + PA(20:1(11Z)/22:2(13Z,16Z)); catalyst: 1-acyl-sn-glycerol-3-phosphate acyltransferase alpha (AGPAT1)
4. PA(20:1(11Z)/22:2(13Z,16Z)) + Water => DG(20:1(11Z)/22:2(13Z,16Z)/0:0) + Phosphate; catalyst: Phosphatidate phosphatase LPIN1 (LPIN1)
5. Osbondoyl-CoA + DG(20:1(11Z)/22:2(13Z,16Z)/0:0) => Coenzyme A + TG(20:1(11Z)/22:2(13Z,16Z)/22:5(4Z,7Z,10Z,13Z,16Z)); catalyst: Diacylglycerol O-acyltransferase 1 (DGAT1)

Linked pathways
Glycolysis via Dihydroxyacetone phosphate

Proteins
Glycerol-3-phosphate acyltransferase 1, mitochondrial (GPAM, Q9HCL2); Glycerol-3-phosphate dehydrogenase [NAD(+)], cytoplasmic (GPD1, P21695); 1-acyl-sn-glycerol-3-phosphate acyltransferase alpha (AGPAT1, Q99943); Diacylglycerol O-acyltransferase 1 (DGAT1, O75907); Phosphatidate phosphatase LPIN1 (LPIN1, Q14693)

Metabolites
Coenzyme A; DG(20:1(11Z)/22:2(13Z,16Z)/0:0); Dihydroxyacetone phosphate; Docosadienoyl-CoA; Glycerol 3-phosphate; Gondoyl-CoA; Hydrogen Ion; LPA(20:1(11Z)/0:0); NAD; NADH; Osbondoyl-CoA; PA(20:1(11Z)/22:2(13Z,16Z)); Phosphate; TG(20:1(11Z)/22:2(13Z,16Z)/22:5(4Z,7Z,10Z,13Z,16Z)); Water

References
PMID 18238778, PMID 21873652, PMID 16214399, PMID 8944226, PMID 24549054, PMID 7772607, PMID 14702039, PMID 17974005

Pathway: De Novo Triacylglycerol Biosynthesis TG(20:1(11Z)/22:2(13Z,16Z)/22:5(4Z,7Z,10Z,13Z,16Z)) (SMP0022859, PW023734)